One subsystem of BH (cumbof/muODE), a genome-scale metabolic model of an organism or community that the file does not name: 10 reactions and 4 genes.

1. L-Glutamate:NAD+ oxidoreductase (deaminating), EC 1.4.1.2
   H2O + NAD + L-Glutamate ⇌ H+ + NH3 + NADH + 2-Oxoglutarate  (cytosol)
   Genes: CP136423_1_3371

2. lactoyl-CoA:propanoate CoA-transferase, EC 2.8.3.1, 2.8.3.8
   Propionate + Lactoyl-CoA ⇌ H+ + Propionyl-CoA + L-Lactate  (cytosol)
   Genes: CP136423_1_2822 and CP136423_1_2823

3. Acetyl-CoA:propanoate CoA-transferase, EC 2.8.3.1, 2.8.3.8
   Acetyl-CoA + Propionate ⇌ Acetate + Propionyl-CoA  (cytosol)
   Genes: CP136423_1_2822 and CP136423_1_2823

4. Butanoyl-CoA:acetate CoA-transferase, EC 2.8.3.1, 2.8.3.8
   Acetate + Butyryl-CoA ⇌ Acetyl-CoA + Butyrate  (cytosol)
   Genes: CP136423_1_2822 and CP136423_1_2823

5. Acetoacetyl-CoA:acetate CoA-transferase, EC 2.8.3.1, 2.8.3.8
   Acetate + Acetoacetyl-CoA ⇌ Acetyl-CoA + Acetoacetate  (cytosol)
   Genes: CP136423_1_2822

6. rxn03798, EC 2.8.3.1, 2.8.3.8
   Acetate + Lactoyl-CoA ⇌ H+ + Acetyl-CoA + L-Lactate  (cytosol)
   Genes: CP136423_1_2822 and CP136423_1_2823

7. 3-hydroxy-5-oxohexanoyl-CoA:acetate CoA-transferase, EC 2.8.3.1, 2.8.3.8
   H+ + Acetyl-CoA + 3-Hydroxy-5-oxohexanoate ⇌ Acetate + 3-Hydroxy-5-oxohexanoyl-CoA  (cytosol)
   Genes: CP136423_1_2822 and CP136423_1_2823

8. Acyl-CoA:acetate CoA-transferase, EC 2.8.3.1, 2.8.3.8
   Acetate + Acyl-CoA → H+ + Acetyl-CoA + Alkanate  (cytosol)
   Genes: CP136423_1_2822 and CP136423_1_2823

9. Acetyl-CoA:hexanoate-CoA transferase, EC 2.8.3.1, 2.8.3.8
   Acetyl-CoA + Hexanoate ⇌ Acetate + Hexanoyl-CoA  (cytosol)
   Genes: CP136423_1_2822 and CP136423_1_2823

10. Butyryl-CoA dehydrogenase (Etf complex), EC 1.3.1.109
   2 NADH + Crotonyl-CoA + 2 Oxidizedferredoxin → 2 NAD + Butyryl-CoA + 2 Reducedferredoxin  (cytosol)
   Genes: CP136423_1_3157

Subsystem: L-glutamate degradation XI (reductive Stickland reaction)